A KEGG organism pathway
Organism: Salmonella enterica subsp. enterica serovar Enteritidis OLF-SE1-1019-1 (Prokaryotes > Bacteria > Enterobacteria > Salmonella)
Derived from the reference map by orthology, which does not show that the pathway is active here.

[Reaction sequence 1]
1. L-Glutamine => Carbamoyl phosphate. 2 ATP + L-Glutamine + HCO3- + H2O <=> 2 ADP + Orthophosphate + L-Glutamate + Carbamoyl phosphate (R00575, EC 6.3.5.5). Catalysed by carbamoyl-phosphate synthase large subunit: carB (IY59_00345); carbamoyl-phosphate synthase small subunit: IY59_00340.
2. Carbamoyl phosphate => N-Carbamoyl-L-aspartate. Carbamoyl phosphate + L-Aspartate <=> Orthophosphate + N-Carbamoyl-L-aspartate (R01397, EC 2.1.3.2). Catalysed by aspartate carbamoyltransferase catalytic subunit: IY59_22290; aspartate carbamoyltransferase regulatory subunit: IY59_22285.
3. N-Carbamoyl-L-aspartate <=> (S)-Dihydroorotate. (S)-Dihydroorotate + H2O <=> N-Carbamoyl-L-aspartate (R01993, EC 3.5.2.3). Catalysed by dihydroorotase: IY59_10020, IY59_22210.
4. (S)-Dihydroorotate <=> Orotate. (S)-Dihydroorotate + Quinone <=> Orotate + Hydroquinone (R01868, EC 1.3.5.2). Catalysed by dihydroorotate dehydrogenase: IY59_04850.
5. Orotate + 5-Phospho-alpha-D-ribose 1-diphosphate <=> Orotidine 5'-phosphate. Orotidine 5'-phosphate + Diphosphate <=> Orotate + 5-Phospho-alpha-D-ribose 1-diphosphate (R01870, EC 2.4.2.10). Catalysed by orotate phosphoribosyltransferase: pyrE (IY59_18790).
6. Orotidine 5'-phosphate => UMP. Orotidine 5'-phosphate <=> UMP + CO2 (R00965, EC 4.1.1.23). Catalysed by orotidine-5'-phosphate decarboxylase: IY59_07000.

[Reaction sequence 2]
1. UDP => dUDP. dUDP + Thioredoxin disulfide + H2O <=> Thioredoxin + UDP (R02018, EC 1.17.4.1). Catalysed by ribonucleoside-diphosphate reductase alpha chain: IY59_11740, IY59_14055; ribonucleoside-diphosphate reductase beta chain: IY59_11745, IY59_14060.
2. dUDP <=> dUTP. ATP + dUDP <=> ADP + dUTP (R02331, EC 2.7.4.6). Catalysed by nucleoside-diphosphate kinase: IY59_13050.
3. dUTP => dUMP. dUTP + H2O <=> dUMP + Diphosphate (R02100, EC 3.6.1.23). Catalysed by dUTP diphosphatase: IY59_18780.
4. dUMP => dTMP. dUMP + 5,10-Methylenetetrahydrofolate <=> Dihydrofolate + dTMP (R02101, EC 2.1.1.45). Catalysed by thymidylate synthase: IY59_15050.
5. dTMP => dTDP. ATP + dTMP <=> ADP + dTDP (R02094, EC 2.7.4.9). Catalysed by dTMP kinase: IY59_09830.
6. dTDP <=> dTTP. ATP + dTDP <=> ADP + dTTP (R02093, EC 2.7.4.6). Catalysed by nucleoside-diphosphate kinase: IY59_13050.

[Reaction sequence 3]
1. UMP <=> UDP. ATP + UMP <=> ADP + UDP (R00158, EC 2.7.4.22). Catalysed by uridylate kinase: IY59_01140.
2. UDP <=> UTP. ATP + UDP <=> ADP + UTP (R00156, EC 2.7.4.6). Catalysed by nucleoside-diphosphate kinase: IY59_13050.
3. UTP => CTP. ATP + UTP + Ammonia <=> ADP + Orthophosphate + CTP (R00571, EC 6.3.4.2). Catalysed by CTP synthase: pyrG (IY59_14785). Alternatively: ATP + UTP + L-Glutamine + H2O <=> ADP + Orthophosphate + CTP + L-Glutamate (R00573, EC 6.3.4.2). Catalysed by CTP synthase: pyrG.
4. CTP <=> CDP. ATP + CDP <=> ADP + CTP (R00570, EC 2.7.4.6). Catalysed by nucleoside-diphosphate kinase: IY59_13050.

[Reaction sequence 4]
1. ADP => dADP. dADP + Thioredoxin disulfide + H2O <=> Thioredoxin + ADP (R02017, EC 1.17.4.1). Catalysed by ribonucleoside-diphosphate reductase alpha chain: IY59_11740, IY59_14055; ribonucleoside-diphosphate reductase beta chain: IY59_11745, IY59_14060.
2. dADP => dATP. ATP + dADP <=> ADP + dATP (R01137, EC 2.7.4.6). Catalysed by nucleoside-diphosphate kinase: IY59_13050.
3. New starting compound: GDP => dGDP. dGDP + Thioredoxin disulfide + H2O <=> GDP + Thioredoxin (R02019, EC 1.17.4.1). Catalysed by ribonucleoside-diphosphate reductase alpha chain: IY59_11740, IY59_14055; ribonucleoside-diphosphate reductase beta chain: IY59_11745, IY59_14060.
4. dGDP => dGTP. ATP + dGDP <=> ADP + dGTP (R01857, EC 2.7.4.6). Catalysed by nucleoside-diphosphate kinase: IY59_13050.
5. New starting compound: CDP => dCDP. dCDP + Thioredoxin disulfide + H2O <=> Thioredoxin + CDP (R02024, EC 1.17.4.1). Catalysed by ribonucleoside-diphosphate reductase alpha chain: IY59_11740, IY59_14055; ribonucleoside-diphosphate reductase beta chain: IY59_11745, IY59_14060.
6. dCDP <=> dCTP. ATP + dCDP <=> ADP + dCTP (R02326, EC 2.7.4.6). Catalysed by nucleoside-diphosphate kinase: IY59_13050.
7. New starting compound: UDP => dUDP. Reaction R02018 (IY59_11740, IY59_14055, IY59_11745, IY59_14060), as in step 1 of reaction sequence 2.
8. dUDP <=> dUTP. Reaction R02331 (IY59_13050), as in step 2 of reaction sequence 2.

[Further reactions]
Uracil <=> 5,6-Dihydrouracil. 5,6-Dihydrouracil + NAD+ <=> Uracil + NADH + H+ (R00977, EC 1.3.1.1). Catalysed by dihydropyrimidine dehydrogenase (NAD+) subunit PreT: IY59_11320; dihydropyrimidine dehydrogenase (NAD+) subunit PreA: IY59_11325.
Thymine <=> (R)-5,6-Dihydrothymine. (R)-5,6-Dihydrothymine + NAD+ <=> Thymine + NADH + H+ (R11026, EC 1.3.1.1). Catalysed by dihydropyrimidine dehydrogenase (NAD+) subunit PreT: IY59_11320; dihydropyrimidine dehydrogenase (NAD+) subunit PreA: IY59_11325.
3-Oxopropanoate => 3-Hydroxypropanoate. 3-Hydroxypropanoate + NADP+ <=> 3-Oxopropanoate + NADPH + H+ (R09289, EC 1.1.1.-). Catalysed by 3-hydroxy acid dehydrogenase / malonic semialdehyde reductase: IY59_08150.
Uracil => UMP. UMP + Diphosphate <=> Uracil + 5-Phospho-alpha-D-ribose 1-diphosphate (R00966, EC 2.4.2.9). Catalysed by uracil phosphoribosyltransferase: upp (IY59_12915).
UMP => Uridine. UMP + H2O <=> Uridine + Orthophosphate (R00963, EC 3.1.3.5, 3.1.3.-). Catalysed by 5'-nucleotidase: IY59_03375; 5'/3'-nucleotidase: surE (IY59_14655); pyrimidine 5'-nucleotidase: IY59_22900.
Uridine => UMP. ATP + Uridine <=> ADP + UMP (R00964, EC 2.7.1.48). Catalysed by uridine kinase: IY59_11000.
UMP => Uracil. UMP + H2O <=> Uracil + D-Ribose 5-phosphate (R12955, EC 3.2.2.10). Catalysed by pyrimidine/purine-5'-nucleotide nucleosidase: IY59_14890.
Uridine => UMP. UTP + Uridine <=> UDP + UMP (R00967). Catalysed by uridine kinase: IY59_11000.
Uridine => UMP. GTP + Uridine <=> GDP + UMP (R00968, EC 2.7.1.48). Catalysed by uridine kinase: IY59_11000.
Uridine => UMP. ITP + Uridine <=> IDP + UMP (R00970). Catalysed by uridine kinase: IY59_11000.
Uridine => Uracil. Uridine + H2O <=> Uracil + D-Ribose (R01080, EC 3.2.2.3, 3.2.2.8). Catalysed by pyrimidine-specific ribonucleoside hydrolase: rihA (IY59_03275); non-specific riboncleoside hydrolase: IY59_00270.
Uridine <=> Uracil. Uridine + Orthophosphate <=> Uracil + alpha-D-Ribose 1-phosphate (R01876, EC 2.4.2.2, 2.4.2.3). Catalysed by uridine phosphorylase: IY59_19925; purine/pyrimidine-nucleoside phosphorylase: IY59_01950.
Uridine => UMP. dGTP + Uridine <=> dGDP + UMP (R01880). Catalysed by uridine kinase: IY59_11000.
Uridine => UMP. dTTP + Uridine <=> dTDP + UMP (R02097). Catalysed by uridine kinase: IY59_11000.
Uridine => UMP. dCTP + Uridine <=> dCDP + UMP (R02327). Catalysed by uridine kinase: IY59_11000.
Uridine => UMP. dUTP + Uridine <=> dUDP + UMP (R02332). Catalysed by uridine kinase: IY59_11000.
dUMP => dUDP. ATP + dUMP <=> ADP + dUDP (R02098, EC 2.7.4.9). Catalysed by dTMP kinase: IY59_09830.
dUMP => Deoxyuridine. dUMP + H2O <=> Deoxyuridine + Orthophosphate (R02102, EC 3.1.3.5, 3.1.3.89, 3.1.3.-). Catalysed by 5'-nucleotidase: IY59_03375; 5'/3'-nucleotidase: surE; 5'-deoxynucleotidase: IY59_12030; pyrimidine 5'-nucleotidase: IY59_22900.
Deoxyuridine => dUMP. ATP + Deoxyuridine <=> ADP + dUMP (R02099, EC 2.7.1.21). Catalysed by thymidine kinase: IY59_06785.
Deoxyuridine <=> Uracil. Deoxyuridine + Orthophosphate <=> Uracil + 2-Deoxy-D-ribose 1-phosphate (R02484, EC 2.4.2.3, 2.4.2.4). Catalysed by uridine phosphorylase: IY59_19925; thymidine phosphorylase: IY59_22945.
dTMP => Thymidine. dTMP + H2O <=> Thymidine + Orthophosphate (R01569, EC 3.1.3.5, 3.1.3.89, 3.1.3.-). Catalysed by 5'-nucleotidase: IY59_03375; 5'/3'-nucleotidase: surE; 5'-deoxynucleotidase: IY59_12030; pyrimidine 5'-nucleotidase: IY59_22900.
Thymidine => dTMP. ATP + Thymidine <=> ADP + dTMP (R01567, EC 2.7.1.21). Catalysed by thymidine kinase: IY59_06785.
dTMP => Thymine. dTMP + H2O <=> Thymine + 2-Deoxy-D-ribose 1-phosphate (R12956, EC 3.2.2.10). Catalysed by pyrimidine/purine-5'-nucleotide nucleosidase: IY59_14890.
Thymidine <=> Thymine + 2-Deoxy-D-ribose 1-phosphate. Thymidine + Orthophosphate <=> Thymine + 2-Deoxy-D-ribose 1-phosphate (R01570, EC 2.4.2.2, 2.4.2.4). Catalysed by thymidine phosphorylase: IY59_22945; purine/pyrimidine-nucleoside phosphorylase: IY59_01950.
dTTP => dTMP. dTTP + H2O <=> dTMP + Diphosphate (R11323, EC 3.6.1.9, 3.6.1.-). Catalysed by nucleoside triphosphate diphosphatase: mazG (IY59_14790); nucleoside triphosphate pyrophosphatase: IY59_16940.
UTP => UMP. UTP + H2O <=> UMP + Diphosphate (R00662, EC 3.6.1.9, 3.6.1.-). Catalysed by nucleoside triphosphate diphosphatase: mazG; nucleoside triphosphate pyrophosphatase: IY59_16940; UTP pyrophosphatase: IY59_16195.
UTP => dUTP. UTP + Formate <=> dUTP + CO2 + H2O (R11635, EC 1.1.98.6). Catalysed by ribonucleoside-triphosphate reductase (formate): IY59_22245.
CTP => CMP. CTP + H2O <=> CMP + Diphosphate (R00515, EC 3.6.1.65, 3.6.1.9, 3.6.1.-). Catalysed by nucleoside triphosphate diphosphatase: mazG; nucleoside triphosphate pyrophosphatase: IY59_16940; (d)CTP diphosphatase: IY59_09220.
CMP => Cytosine. CMP + H2O <=> Cytosine + D-Ribose 5-phosphate (R00510, EC 3.2.2.10). Catalysed by pyrimidine/purine-5'-nucleotide nucleosidase: IY59_14890.
Cytosine => Uracil. Cytosine + H2O <=> Uracil + Ammonia (R00974, EC 3.5.4.1). Catalysed by cytosine/creatinine deaminase: IY59_16750.
Cytosine <=> Cytidine. Cytidine + Orthophosphate <=> Cytosine + alpha-D-Ribose 1-phosphate (R02296, EC 2.4.2.2). Catalysed by purine/pyrimidine-nucleoside phosphorylase: IY59_01950.
Cytidine => CMP. ATP + Cytidine <=> ADP + CMP (R00513, EC 2.7.1.48). Catalysed by uridine kinase: IY59_11000.
CMP => Cytidine. CMP + H2O <=> Cytidine + Orthophosphate (R00511, EC 3.1.3.5, 3.1.3.-). Catalysed by 5'-nucleotidase: IY59_03375; 5'/3'-nucleotidase: surE; pyrimidine 5'-nucleotidase: IY59_22900.
Cytidine => CMP. UTP + Cytidine <=> UDP + CMP (R00516). Catalysed by uridine kinase: IY59_11000.
CMP <=> CDP. ATP + CMP <=> ADP + CDP (R00512, EC 2.7.4.25). Catalysed by CMP/dCMP kinase: cmk (IY59_04660).
dCTP => dCMP. dCTP + H2O <=> dCMP + Diphosphate (R01668, EC 3.6.1.65). Catalysed by (d)CTP diphosphatase: IY59_09220.
dCMP => Deoxycytidine. dCMP + H2O <=> Deoxycytidine + Orthophosphate (R01664, EC 3.1.3.5, 3.1.3.89, 3.1.3.-). Catalysed by 5'-nucleotidase: IY59_03375; 5'/3'-nucleotidase: surE; 5'-deoxynucleotidase: IY59_12030; pyrimidine 5'-nucleotidase: IY59_22900.
dCMP <=> dCDP. ATP + dCMP <=> ADP + dCDP (R01665, EC 2.7.4.25). Catalysed by CMP/dCMP kinase: cmk.
2'-Deoxy-5-hydroxymethylcytidine-5'-diphosphate => 2'-Deoxy-5-hydroxymethylcytidine-5'-triphosphate. 2'-Deoxy-5-hydroxymethylcytidine-5'-diphosphate + ATP <=> 2'-Deoxy-5-hydroxymethylcytidine-5'-triphosphate + ADP (R00139, EC 2.7.4.6). Catalysed by nucleoside-diphosphate kinase: IY59_13050.
Deoxycytidine => Deoxyuridine. Deoxycytidine + H2O <=> Deoxyuridine + Ammonia (R02485, EC 3.5.4.5). Catalysed by cytidine deaminase: IY59_11305.
dCTP => dUTP. dCTP + H2O <=> dUTP + Ammonia (R02325, EC 3.5.4.13). Catalysed by dCTP deaminase: IY59_10995.
Cytidine => CMP. GTP + Cytidine <=> GDP + CMP (R00517, EC 2.7.1.48). Catalysed by uridine kinase: IY59_11000.
Cytidine => CMP. dATP + Cytidine <=> dADP + CMP (R01548). Catalysed by uridine kinase: IY59_11000.
Cytidine => Uridine. Cytidine + H2O <=> Uridine + Ammonia (R01878, EC 3.5.4.5). Catalysed by cytidine deaminase: IY59_11305.
Cytidine => CMP. dGTP + Cytidine <=> dGDP + CMP (R02091). Catalysed by uridine kinase: IY59_11000.
Cytidine => Cytosine. Cytidine + H2O <=> Cytosine + D-Ribose (R02137, EC 3.2.2.8). Catalysed by pyrimidine-specific ribonucleoside hydrolase: rihA; non-specific riboncleoside hydrolase: IY59_00270.
Cytidine => CMP. dCTP + Cytidine <=> dCDP + CMP (R02371). Catalysed by uridine kinase: IY59_11000.
Cytidine => CMP. dUTP + Cytidine <=> dUDP + CMP (R02372). Catalysed by uridine kinase: IY59_11000.
CTP => dCTP. CTP + Formate <=> dCTP + CO2 + H2O (R11636, EC 1.1.98.6). Catalysed by ribonucleoside-triphosphate reductase (formate): IY59_22245.
5-Methylcytosine => Thymine. 5-Methylcytosine + H2O <=> Thymine + Ammonia (R01411, EC 3.5.4.1). Catalysed by cytosine/creatinine deaminase: IY59_16750.
2',3'-Cyclic UMP => 3'-UMP. 2',3'-Cyclic UMP + H2O <=> 3'-UMP (R03538, EC 3.1.4.16). Catalysed by 2',3'-cyclic-nucleotide 2'-phosphodiesterase / 3'-nucleotidase: cpdB (IY59_22100).
3'-UMP => Uridine. 3'-UMP + H2O <=> Uridine + Orthophosphate (R01877, EC 3.1.3.6). Catalysed by 2',3'-cyclic-nucleotide 2'-phosphodiesterase / 3'-nucleotidase: cpdB; 5'/3'-nucleotidase: surE.
2',3'-Cyclic CMP => 3'-CMP. 2',3'-Cyclic CMP + H2O <=> 3'-CMP (R03929, EC 3.1.4.16). Catalysed by 2',3'-cyclic-nucleotide 2'-phosphodiesterase / 3'-nucleotidase: cpdB.
3'-CMP => Cytidine. 3'-CMP + H2O <=> Cytidine + Orthophosphate (R02370, EC 3.1.3.6). Catalysed by 2',3'-cyclic-nucleotide 2'-phosphodiesterase / 3'-nucleotidase: cpdB; 5'/3'-nucleotidase: surE.

The pathway described above: Pyrimidine metabolism - Salmonella enterica subsp. enterica serovar Enteritidis OLF-SE1-1019-1
KEGG pathway senl00240
Class: Metabolism > Nucleotide metabolism

[Modules complete in this genome]
De novo pyrimidine biosynthesis, glutamine (+ PRPP) => UMP (M00051)
Pyrimidine ribonucleotide biosynthesis, UMP => UDP/UTP,CDP/CTP (M00052)
Deoxyribonucleotide biosynthesis, ADP/GDP/CDP/UDP => dATP/dGTP/dCTP/dUTP (M00053)
Pyrimidine deoxyribonucleotide biosynthesis, UDP => dTTP (M00938)
